filtered-Reactions.tbl (DriesClose/Validation-PaRMMoSaHN): UMP biosynthesis I
Organism: an organism or community that the file does not name
5 reactions and 4 genes.

1. hydrogen-carbonate:L-glutamine amido-ligase (ADP-forming, carbamate-phosphorylating) (rxn00414_c0), EC 6.3.5.5, 2.7.2.9
   H2O + 2 ATP + L-Glutamine + H2CO3 => Phosphate + 2 H+ + 2 ADP + L-Glutamate + Carbamoylphosphate  (cytosol)
   Genes: EGBHEG_23000 and EGBHEG_23005

2. Carbamoyl-phosphate:L-aspartate carbamoyltransferase (rxn01018_c0), EC 2.1.3.2
   Carbamoylphosphate + L-Aspartate <=> Phosphate + H+ + N-Carbamoyl-L-aspartate  (cytosol)
   Genes: EGBHEG_18490

3. (S)-Dihydroorotate amidohydrolase (rxn01465_c0), EC 3.5.2.3
   H2O + S-Dihydroorotate <=> H+ + N-Carbamoyl-L-aspartate  (cytosol)
   Genes: EGBHEG_18500

4. rxn07456 (rxn07456_c0), EC 6.3.5.5, 2.7.2.9
   NH3 + 2 ATP + H2CO3 => Phosphate + 2 H+ + 2 ADP + Carbamoylphosphate  (cytosol)
   Genes: EGBHEG_23000 and EGBHEG_23005

5. (S)-dihydroorotate:quinone oxidoreductase (rxn08335_c0), EC 1.3.98.1, 1.3.3.1
   S-Dihydroorotate + Ubiquinone-8 => Orotate + Ubiquinol-8  (cytosol)

Genes: EGBHEG_23000, EGBHEG_23005, EGBHEG_18490, EGBHEG_18500